Pathway: C5-Branched dibasic acid metabolism - Acinetobacter baumannii SDF
KEGG pathway abm00660
Organism: Acinetobacter baumannii SDF (Prokaryotes > Bacteria > other Gammaproteobacteria > Acinetobacter)
The steps and any description are KEGG's general ones. This genome's genes are matched to them by orthology.
Class: Metabolism > Carbohydrate metabolism

[Isoleucine biosynthesis, pyruvate => 2-oxobutanoate (module M00535, partly present)]
1. Pyruvate => (R)-2-Methylmalate. Reaction R07399. No gene is listed for this step.
2. (R)-2-Methylmalate <=> 2-Methylmaleate. (R)-2-Methylmalate <=> 2-Methylmaleate + H2O (R03896, EC 4.2.1.35). Catalysed by 3-isopropylmalate/(R)-2-methylmalate dehydratase large subunit: leuC (ABSDF3098); 3-isopropylmalate/(R)-2-methylmalate dehydratase small subunit: leuD (ABSDF3097).
3. 2-Methylmaleate <=> D-erythro-3-Methylmalate. 2-Methylmaleate + H2O <=> D-erythro-3-Methylmalate (R03898, EC 4.2.1.35). Catalysed by 3-isopropylmalate/(R)-2-methylmalate dehydratase large subunit: leuC; 3-isopropylmalate/(R)-2-methylmalate dehydratase small subunit: leuD.
4. D-erythro-3-Methylmalate <=> 2-Oxobutanoate. 2-Oxobutanoate + CO2 + NADH + H+ <=> D-erythro-3-Methylmalate + NAD+ (R00994, EC 1.1.1.85). Catalysed by 3-isopropylmalate dehydrogenase: leuB (ABSDF3095).

[Further reactions]
Pyruvate => (S)-2-Acetolactate. (S)-2-Acetolactate + CO2 <=> 2 Pyruvate (R00226, EC 2.2.1.6). Catalysed by acetolactate synthase I/II/III large subunit: ilvI (ABSDF2977); acetolactate synthase I/III small subunit: ilvH (ABSDF2976).
Itaconate <=> Itaconyl-CoA. ATP + Itaconate + CoA <=> ADP + Orthophosphate + Itaconyl-CoA (R02404, EC 6.2.1.5). Catalysed by succinyl-CoA synthetase alpha subunit: sucD (ABSDF0779); succinyl-CoA synthetase beta subunit: sucC (ABSDF0778).
